Pentose and glucuronate interconversions in Klebsiella aerogenes
Subsystem of Enterobacter_aerogenes (ChildrenGutMicrobialGEMs), a genome-scale metabolic model of Klebsiella aerogenes. It holds 16 reactions and 20 genes.

1. D-Galacturonate ketol-isomerase (rxn01457), EC 5.3.1.12
   D-Galacturonate <-> D-Tagaturonate  (cytosol)
   Genes: kb|g.55.peg.4762
   KEGG R01983

2. D-Altronate:NAD+ 3-oxidoreductase (rxn01857), EC 1.1.1.58
   NAD + D-Altronate <-> H+ + NADH + D-Tagaturonate  (cytosol)
   Genes: kb|g.55.peg.3282
   KEGG R02555

3. 3-dehydro-L-gulonate-6-phosphate carboxy-lyase (rxn04928), EC 4.1.1.85
   H+ + 3-keto-L-gulonate-6-phosphate -> CO2 + L-Xylulose 5-phosphate  (cytosol)
   Genes: kb|g.55.peg.570
   KEGG R07125

4. Ribitol:NAD+ 2-oxidoreductase (rxn01383), EC 1.1.1.56
   NAD + Ribitol <-> H+ + NADH + D-Ribulose  (cytosol)
   Genes: kb|g.55.peg.4549
   KEGG R01895

5. ATP:D-ribulose 5-phosphotransferase (rxn01114), EC 2.7.1.16
   ATP + D-Ribulose <-> ADP + D-Ribulose5-phosphate  (cytosol)
   Genes: ((kb|g.55.peg.4651)) or ((kb|g.55.peg.1523))
   KEGG R01526

6. L-Arabinose ketol-isomerase (rxn01292), EC 5.3.1.4
   L-Arabinose <-> L-Ribulose  (cytosol)
   Genes: kb|g.55.peg.1858
   KEGG R01761

7. ATP:L-ribulose 5-phosphotransferase (rxn01763), EC 2.7.1.16
   ATP + L-Ribulose <-> ADP + L-ribulose-5-phosphate  (cytosol)
   Genes: kb|g.55.peg.1523
   KEGG R02439

8. L-ribulose-5-phosphate 4-epimerase (rxn04082), EC 5.1.3.4
   L-ribulose-5-phosphate <-> D-Xylulose5-phosphate  (cytosol)
   Genes: kb|g.55.peg.1971
   KEGG R05850

9. ATP:D-xylulose 5-phosphotransferase (rxn01199), EC 2.7.1.17
   ATP + D-Lyxulose <-> ADP + D-Xylulose5-phosphate  (cytosol)
   Genes: kb|g.55.peg.339 or kb|g.55.peg.4054
   KEGG R01639

10. D-mannonate hydro-lyase (rxn03885), EC 4.2.1.8
   D-Mannonate -> H2O + 2-keto-3-deoxygluconate  (cytosol)
   Genes: kb|g.55.peg.4839 or kb|g.55.peg.3758 or kb|g.55.peg.2768
   KEGG R05606

11. ATP:L-rhamnulose 1-phosphotransferase (rxn01390), EC 2.7.1.5
   ATP + L-Lyxulose <-> ADP + L-Xylulose 1-phosphate  (cytosol)
   Genes: kb|g.55.peg.182
   KEGG R01902

12. D-arabinitol:NAD 4-oxidoreductase (rxn03883), EC 1.1.1.11
   NAD + D-Lyxitol <-> H+ + D-Lyxulose + NADH  (cytosol)
   Genes: kb|g.55.peg.4245
   KEGG R05604

13. D-Xylose ketol-isomerase (rxn01044), EC 5.3.1.5
   Xylose <-> D-Lyxulose  (cytosol)
   Genes: kb|g.55.peg.495
   KEGG R01432

14. D-Mannonate:NAD+ 5-oxidoreductase (rxn01775), EC 1.1.1.57
   NAD + D-Mannonate <-> H+ + NADH + D-Fructuronate  (cytosol)
   Genes: kb|g.55.peg.4187 or kb|g.55.peg.2369
   KEGG R02454

15. D-Glucuronate ketol-isomerase (rxn01080), EC 5.3.1.12
   Glucuronate <-> D-Fructuronate  (cytosol)
   Genes: kb|g.55.peg.4762
   KEGG R01482

16. UTP:alpha-D-glucose-1-phosphate uridylyltransferase (rxn00213), EC 2.7.7.9
   Glucose-1-phosphate + UTP <-> PPi + UDP-glucose  (cytosol)
   Genes: kb|g.55.peg.2507 or kb|g.55.peg.4002
   KEGG R00289

Genes: kb|g.55.peg.339, kb|g.55.peg.4054, kb|g.55.peg.1523, kb|g.55.peg.4762, kb|g.55.peg.570, kb|g.55.peg.4549, kb|g.55.peg.1858, kb|g.55.peg.4839, kb|g.55.peg.3758, kb|g.55.peg.2768, kb|g.55.peg.4651, kb|g.55.peg.182, kb|g.55.peg.4245, kb|g.55.peg.4187, kb|g.55.peg.2369, kb|g.55.peg.3282, kb|g.55.peg.1971, kb|g.55.peg.495, kb|g.55.peg.2507, kb|g.55.peg.4002